Pathway: Biosynthesis of various other secondary metabolites - Burkholderia thailandensis 2002721723
KEGG pathway btq00997
Organism: Burkholderia thailandensis 2002721723 (Prokaryotes > Bacteria > Betaproteobacteria > Burkholderia)
Genes are placed on KEGG's reference pathway by orthology. The organism may not use every step.
Class: Metabolism > Biosynthesis of other secondary metabolites

Paerucumarin biosynthesis, tyrosine => paerucumarin (module M01068, partly present)
1. L-Tyrosine => (2S)-3-(4-Hydroxyphenyl)-2-isocyanopropanoate. L-Tyrosine + D-Ribulose 5-phosphate <=> (2S)-3-(4-Hydroxyphenyl)-2-isocyanopropanoate + Hydroxyacetone + Formaldehyde + Orthophosphate + H2O (R12150, EC 4.1.99.24). Catalysed by L-tyrosine isonitrile synthase: BTQ_3524.
2. (2S)-3-(4-Hydroxyphenyl)-2-isocyanopropanoate => (2E)-3-(4-Hydroxyphenyl)-2-isocyanoprop-2-enoate. (2S)-3-(4-Hydroxyphenyl)-2-isocyanopropanoate + 2-Oxoglutarate + Oxygen <=> (2E)-3-(4-Hydroxyphenyl)-2-isocyanoprop-2-enoate + Succinate + CO2 + H2O (R12081, EC 1.14.20.9). Catalysed by L-tyrosine isonitrile desaturase/decarboxylase: pvcB (BTQ_3525).
3. (2E)-3-(4-Hydroxyphenyl)-2-isocyanoprop-2-enoate <=> Paerucumarin (R12884). Catalysed by paerucumarin biosynthesis protein PvcC: BTQ_3526.
